Escherichia_coli_O157:H7_str._Sakai_Metacyc (JunGeng/Microbiota-D3): 1,3-propanediol biosynthesis (engineered)
Organism: Escherichia coli O157:H7 str. Sakai
6 reactions and 10 genes.

1. 1,3-propanediol dehydrogenase
   1,3-propanediol + NADP+ ⇌ 3-hydroxypropionaldehyde + NADPH + H+  (system)
   Genes: yqhD

2. glucokinase;alpha-D-glucopyranose 6-kinase;ATP:D-glucose 6-phosphotransferase;hexokinase, EC 2.7.1.1, 2.7.1.2
   ATP + D-Glucose → ADP + D-glucose-6-phosphate + H+  (system)
   Genes: nagC or mlc or glk

3. phosphohexose isomerase;phosphoglucose isomerase;glucose-6-phosphate isomerase;Glucose-6-phosphate isomerase;glucose 6-phosphate isomerase, EC 5.3.1.9
   D-glucose-6-phosphate ⇌ beta-D-fructofuranose 6-phosphate  (system)
   Genes: pgi

4. 6-phosphofructokinase;6-phosphofructose kinase, EC 2.7.1.11
   ATP + beta-D-fructofuranose 6-phosphate → ADP + beta-D-fructose 1,6-bisphosphate + H+  (system)
   Genes: pfkB or pfkA

5. fructose-bisphosphate aldolase;fructose-1,6-bisphosphate aldolase;D-fructose-1,6-bisphosphate D-glyceraldehyde-3-phosphate-lyase (glycerone-phosphate-forming);fructose bisphosphate aldolase;D-fructose 1,6-bisphosphate aldolase, EC 4.1.2.13
   beta-D-fructose 1,6-bisphosphate ⇌ glycerone phosphate + D-glyceraldehyde 3-phosphate  (system)
   Genes: fbaB or fbaA

6. transport of D-glucose
   →
   Genes: galP_2

Genes: yqhD, nagC, mlc, glk, fbaB, fbaA, pfkB, pfkA, galP_2, pgi